Degradation of aromatic compounds - Hyphomicrobium denitrificans ATCC 51888
KEGG pathway hdn01220
Organism: Hyphomicrobium denitrificans ATCC 51888 (Prokaryotes > Bacteria > Alphaproteobacteria > Hyphomicrobium)
Genes are placed on KEGG's reference pathway by orthology. The organism may not use every step.
Class: Pathway map

Microorganisms are known to be capable of degrading diverse chemical substances including man-made chemicals in the environment that are mostly aromatic compounds. This diagram illustrates combination patterns of reaction modules for biodegradation of aromatic compounds, consisting of three main types of ring dihydroxylation modules, followed by meta- or ortho-cleavage modules, together with an optional preprocessing module for converting methyl group to carboxyl group on the aromatic ring.

Reactions:
* Catechol => 2-Hydroxymuconate semialdehyde. Catechol + Oxygen <=> 2-Hydroxymuconate semialdehyde (R00816, EC 1.13.11.2). Catalysed by catechol 2,3-dioxygenase: Hden_1713.
* 4-Methylcatechol => 2-Hydroxy-5-methyl-cis,cis-muconic semialdehyde. 4-Methylcatechol + Oxygen <=> 2-Hydroxy-5-methyl-cis,cis-muconic semialdehyde (R05295, EC 1.13.11.2). Catalysed by catechol 2,3-dioxygenase: Hden_1713.
* 2,3-Dihydroxytoluene => 2-Hydroxy-6-keto-2,4-heptadienoate. 2,3-Dihydroxytoluene + Oxygen <=> 2-Hydroxy-6-keto-2,4-heptadienoate (R04089, EC 1.13.11.2). Catalysed by catechol 2,3-dioxygenase: Hden_1713.
* Phenol => 4-Hydroxybenzoate. 4-Hydroxybenzoate <=> Phenol + CO2 (R01238, EC 4.1.1.61). Catalysed by flavin prenyltransferase: Hden_0564.
* 3-Vinylcatechol => 2-Hydroxy-6-oxoocta-2,4,7-trienoate. 3-Vinylcatechol + Oxygen <=> 2-Hydroxy-6-oxoocta-2,4,7-trienoate (R05404, EC 1.13.11.2). Catalysed by catechol 2,3-dioxygenase: Hden_1713.
